One subsystem of Path2Models BMID000000140921, a genome-scale metabolic model of Pediococcus claussenii (strain ATCC BAA-344 / DSM 14800 / JCM 18046 / KCTC 3811 / P06): 1 reaction and 1 gene.
The model assigns no subsystems; reactions are grouped by the KEGG pathway of their KEGG reaction, so a group may be only a fragment of its pathway. Arrows are two-way because the pipeline did not curate directions.

- H(+) + NADH(2-) + acetyl-CoA(4-) ⇌ CoA + acetaldehyde + NAD(+) in the intracellular. acetaldehyde:NAD+ oxidoreductase (CoA-acetylating) (EC 1.2.1.10), encoded by PECL_451. KEGG R00228.

Subsystem: Phenylalanine metabolism